# Degradation of aromatic compounds - Formosa sp. Hel3_A1_48
KEGG pathway foh01220
Organism: Formosa sp. Hel3_A1_48 (Prokaryotes > Bacteria > Bacteroidota > Formosa)
Projected from a reference pathway through KEGG orthologs, so not all of it need apply to this organism.
Class: Pathway map

Reactions:
* 2-Hydroxymuconate semialdehyde => 2-Hydroxymuconate. 2-Hydroxymuconate semialdehyde + NAD+ + H2O <=> 2-Hydroxymuconate + NADH + H+ (R02762, EC 1.2.1.85). Catalysed by aminomuconate-semialdehyde/2-hydroxymuconate-6-semialdehyde dehydrogenase: FORMA_06690.
* 2-Hydroxy-5-methyl-cis,cis-muconic semialdehyde => 2-Hydroxy-5-methyl-cis,cis-muconate. 2-Hydroxy-5-methyl-cis,cis-muconic semialdehyde + NAD+ + H2O <=> 2-Hydroxy-5-methyl-cis,cis-muconate + NADH + H+ (R05353, EC 1.2.1.85). Catalysed by aminomuconate-semialdehyde/2-hydroxymuconate-6-semialdehyde dehydrogenase: FORMA_06690.
